Beta-Glucoside Metabolism in Streptococcus pneumoniae R6
Subsystem of Streptococcus_pneumoniae_R6_SEED_model (yw595/SEED), a genome-scale metabolic model of Streptococcus pneumoniae R6. It holds 3 reactions and 5 genes.

1. Salicin 6-phosphate glucohydrolase, EC 3.2.1.86
   H2O + Salicin-6P <-> beta-D-Glucose 6-phosphate + Saligenin  (cytosol)
   Genes: (peg.276) or (peg.506) or (peg.646)

2. Arbutin 6-phosphate glucohydrolase, EC 3.2.1.86
   H2O + Arbutin-6P <-> Quinol + beta-D-Glucose 6-phosphate  (cytosol)
   Genes: (peg.276) or (peg.506) or (peg.646)

3. beta-D-Glucoside glucohydrolase, EC 3.2.1.21
   H2O + CELB <-> 2 beta-D-Glucose  (cytosol)
   Genes: (peg.1831) or (peg.244)